Glutamate metabolism in Helicobacter pylori Hp A 17
Subsystem of AGORA2 Helicobacter pylori Hp A 17, a genome-scale metabolic model of Helicobacter pylori Hp A 17, version 2.01. It holds 7 reactions and 8 genes.
Reactions are grouped by the subsystem they have in other AGORA2 strains.

- D-Glutamate <=> L-glutamate in the cytoplasm. glutamate racemase (EC 5.1.1.3), encoded by 992036.3.615.peg.
- ATP + L-glutamate + H+ <=> ADP + L-Glutamyl 1-phosphate in the cytoplasm. ATP:L-glutamate 1-phosphotransferase, encoded by WP_000879972.1 or AYS14_RS06965.
- ATP + L-glutamate + Ammonium => ADP + L-glutamine + H+ + phosphate in the cytoplasm. Glutamine Synthetase (EC 6.3.1.2), encoded by 992036.3.589_18.peg.
- L-glutamate + H+ => 4-Aminobutanoate + CO2 in the cytoplasm. Glutamate Decarboxylase (EC 4.1.1.15), encoded by AYS14_RS05335 or WP_001158589.1.
- L-glutamate + H2O + NADP+ <=> 2-Oxoglutarate + H+ + NADPH + Ammonium in the cytoplasm. glutamate dehydrogenase (NADP) (EC 1.4.1.4), encoded by 992036.3.1185_8.peg.
- 1-Pyrroline-5-carboxylate + 2 H2O + NAD+ => L-glutamate + H+ + NADH in the cytoplasm. 1-pyrroline-5-carboxylate dehydrogenase (EC 1.5.1.12), encoded by AYS14_RS00665.
- L-Glutamate 5-semialdehyde + H2O + NAD+ => L-glutamate + 2 H+ + NADH in the cytoplasm. 1-pyrroline-5-carboxylate dehydrogenase (EC 1.5.1.12), encoded by AYS14_RS00665.

Genes: WP_000879972.1, AYS14_RS06965, 992036.3.589_18.peg, AYS14_RS05335, WP_001158589.1, 992036.3.1185_8.peg, 992036.3.615.peg, AYS14_RS00665